# Cardiolipin Biosynthesis CL(15:0/i-16:0/18:0/a-21:0) (SMP0205165)

Organism: Homo sapiens
Category: Metabolite Pathway / Metabolic

## Summary
Cardiolipin (CL) is an important component of the inner mitochondrial membrane where it constitutes about 20% of the total lipid composition. It is essential for the optimal function of numerous enzymes that are involved in mitochondrial energy metabolism (Wikipedia). Cardiolipin biosynthesis occurs mainly in the mitochondria, but there also exists an alternative synthesis route for CDP-diacylglycerol that takes place in the endoplasmic reticulum. This second route may supplement this pathway. All membrane-localized enzymes are coloured dark green in the image. First, dihydroxyacetone phosphate (or glycerone phosphate) from glycolysis is used by the cytosolic enzyme glycerol-3-phosphate dehydrogenase [NAD(+)] to synthesize sn-glycerol 3-phosphate. Second, the mitochondrial outer membrane enzyme glycerol-3-phosphate acyltransferase esterifies an acyl-group to the sn-1 position of sn-glycerol 3-phosphate to form 1-acyl-sn-glycerol 3-phosphate (lysophosphatidic acid or LPA). Third, the enzyme 1-acyl-sn-glycerol-3-phosphate acyltransferase converts LPA into phosphatidic acid (PA or 1,2-diacyl-sn-glycerol 3-phosphate) by esterifying an acyl-group to the sn-2 position of the glycerol backbone. PA is then transferred to the inner mitochondrial membrane to continue cardiolipin synthesis. Fourth, magnesium-dependent phosphatidate cytidylyltransferase catalyzes the conversion of PA into CDP-diacylglycerol. Fifth, CDP-diacylglycerol--glycerol-3-phosphate 3-phosphatidyltransferase synthesizes phosphatidylglycerophosphate (PGP). Sixth, phosphatidylglycerophosphatase and protein-tyrosine phosphatase dephosphorylates PGP to form phosphatidylglycerol (PG). Last, cardiolipin synthase catalyzes the synthesis of cardiolipin by transferring a phosphatidyl group from a second CDP-diacylglycerol to PG. It requires a divalent metal cation cofactor.

## References
PMID 16678169, PMID 21173190, PMID 22409430, PMID 18238778, PMID 16460752, PMID 24549054, PMID 7772607, PMID 14702039, PMID 17974005